AGORA2 Mycobacterium avium subsp paratuberculosis S397: Inositol phosphate metabolism
Organism: Mycobacterium avium subsp paratuberculosis S397
6 reactions and 8 genes.
Reactions are grouped by the subsystem they have in other AGORA2 strains.

1. Myo-inositol-1-phosphate isomerase (MI1PI), EC 5.5.1.4
   1D-myo-inositol 1-phosphate(2-) ⇌ D-Glucose 6-phosphate  (cytoplasm)
   Genes: MAPS_RS12810

2. Myo-Inositol 1-Phosphatase (MI1PP), EC 3.1.3.25
   Water + 1D-myo-inositol 1-phosphate(2-) → myo-inositol + hydrogenphosphate  (cytoplasm)
   Genes: MAPS_RS15250 or MAPS_RS07115

3. Myo-Inositol 3-Phosphatase (MI3PP), EC 3.1.3.25
   Water + 1D-myo-inositol 3-phosphate(2-) → myo-inositol + hydrogenphosphate  (cytoplasm)
   Genes: MAPS_RS07115 or MAPS_RS15250

4. Myo-Inositol 4-Phosphatase (MI4PP), EC 3.1.3.25
   Water + 1D-myo-inositol 4-phosphate(2-) → myo-inositol + hydrogenphosphate  (cytoplasm)
   Genes: MAPS_RS15250 or MAPS_RS07115

5. myo-Inositol-hexakisphosphate 6-phosphohydrolase (MINOHPPH)
   Water + myo-inositol hexakisphosphate(12-) ⇌ myo-inositol 1,3,4,5,6-pentakisphosphate(10-) + hydrogenphosphate  (cytoplasm)
   Genes: MAPS_RS07935 or MAPS_RS05910 or MAPS_RS18135 or MAPS_RS13790

6. ATP:1-phosphatidyl-1D-myo-inositol-4-phosphate 5-phosphotransferase (PMIPPT)
   ATP + 1-phosphatidyl-1D-myo-inositol 4-phosphate(3-) ⇌ ADP + proton + phosphatidylinositol 4,5-bisphosphate  (cytoplasm)
   Genes: WP_003872632.1